Nostoc-punctiforme (paromita98/RECONSTRUCTION-OF-GENOME-SCALE-METABOLIC-MODEL), a genome-scale metabolic model of Nostoc punctiforme: subsystems with one or two reactions (part 2 of 5)

- H+ + L-Aspartate -> CO2 + beta-Alanine in the cytosol. L-aspartate 1-carboxy-lyase (beta-alanine-forming) (EC 4.1.1.11), no gene assigned.
- H+ + L-Cysteate -> CO2 + Taurine in the cytosol. 3-Sulfo-L-alanine carboxy-lyase (taurine-forming) (EC 4.1.1.29), encoded by NC_010628_1_7488724_7489881.
Subsystem: L-glutamate degradation IX (via 4-aminobutanoate)

- H+ + L-Aspartate -> CO2 + beta-Alanine in the cytosol. L-aspartate 1-carboxy-lyase (beta-alanine-forming) (EC 4.1.1.11), no gene assigned.
Subsystem: beta-alanine biosynthesis III

- L-Aspartate -> NH3 + Fumarate in the cytosol. L-Aspartate ammonia-lyase (EC 4.3.1.1), encoded by NC_010628_1_3176410_3177783.
Subsystem: PWY-8419

- H2O + GSH -> L-Glutamate + Cys-Gly in the cytosol. glutathione gamma-glutamylaminopeptidase (EC 3.4.19.13), encoded by NC_010628_1_3293221_3294924.
Subsystem: 4-hydroxy-2-nonenal detoxification

- H2O + GSH -> L-Glutamate + Cys-Gly in the cytosol. glutathione gamma-glutamylaminopeptidase (EC 3.4.19.13), encoded by NC_010628_1_3293221_3294924.
Subsystem: S-(6-hydroxy-4-methylhexan-4-yl)-L-cysteinylglycine biosynthesis

- H2O + GSH -> L-Glutamate + Cys-Gly in the cytosol. glutathione gamma-glutamylaminopeptidase (EC 3.4.19.13), encoded by NC_010628_1_3293221_3294924.
Subsystem: indole glucosinolate activation (intact plant cell)

- ATP + L-Glutamate + L-Cysteine -> Phosphate + H+ + ADP + gamma-Glutamylcysteine in the cytosol. L-Glutamate:L-cysteine gamma-ligase (ADP-forming) (EC 6.3.2.2), encoded by NC_010628_1_7514246_7515373.
- ATP + Glycine + gamma-Glutamylcysteine -> Phosphate + H+ + ADP + GSH in the cytosol. gamma-L-Glutamyl-L-cysteine:glycine ligase (ADP-forming) (EC 6.3.2.3), encoded by NC_010628_1_5951331_5952281.
Subsystem: glutathione biosynthesis

- ATP + L-Glutamate + L-Cysteine -> Phosphate + H+ + ADP + gamma-Glutamylcysteine in the cytosol. L-Glutamate:L-cysteine gamma-ligase (ADP-forming) (EC 6.3.2.2), encoded by NC_010628_1_7514246_7515373.
- ATP + Glycine + gamma-Glutamylcysteine -> Phosphate + H+ + ADP + GSH in the cytosol. gamma-L-Glutamyl-L-cysteine:glycine ligase (ADP-forming) (EC 6.3.2.3), encoded by NC_010628_1_5951331_5952281.
Subsystem: ophthalmate biosynthesis

- H+ + Oxalyl-CoA -> CO2 + Formyl-CoA in the cytosol. oxalyl-CoA carboxy-lyase (formyl-CoA-forming) (EC 4.1.1.8), no gene assigned.
- H2O + Formyl-CoA -> 2 H+ + CoA + Formate in the cytosol. Formyl-CoA hydrolase (EC 3.1.2.10), no gene assigned.
Subsystem: oxalate degradation III

- H2O + 2 Cytochrome c3+ + Sulfite -> 3 H+ + 2 Cytochrome c2+ + Sulfate in the cytosol. Sulfite:ferricytochrome-c oxidoreductase (EC 1.8.2.1), no gene assigned.
Subsystem: sulfite oxidation I

- ATP + Sulfate <-> PPi + APS in the cytosol. ATP:sulfate adenylyltransferase (EC 2.7.7.4), encoded by NC_010628_1_6725392_6726510.
- ATP + Selenate -> PPi + H+ + Adenylylselenate in the cytosol. ATP:selenate adenylyltransferase (EC 2.7.7.4), encoded by NC_010628_1_6725392_6726510.
Subsystem: dissimilatory sulfate reduction I (to hydrogen sufide))

- ATP + Sulfate <-> PPi + APS in the cytosol. ATP:sulfate adenylyltransferase (EC 2.7.7.4), encoded by NC_010628_1_6725392_6726510.
- ATP + Selenate -> PPi + H+ + Adenylylselenate in the cytosol. ATP:selenate adenylyltransferase (EC 2.7.7.4), encoded by NC_010628_1_6725392_6726510.
Subsystem: sulfite oxidation III

- H2O + O2 + Sulfite -> H+ + H2O2 + Sulfate in the cytosol. Sulfite:oxygen oxidoreductase (EC 1.8.3.1), no gene assigned.
Subsystem: sulfite oxidation IV

- Riboflavin + ATP -> H+ + ADP + FMN in the cytosol. ATP:riboflavin 5'-phosphotransferase (EC 2.7.1.26), encoded by NC_010628_1_1114615_1115487.
- 2 H+ + NADPH + FMN -> NADP + FMNH2 in the cytosol. FMNH2:NADP+ oxidoreductase (EC 1.5.1.38), no gene assigned.
Subsystem: 5,6-dimethylbenzimidazole biosynthesis I (aerobic)

- Riboflavin + ATP -> H+ + ADP + FMN in the cytosol. ATP:riboflavin 5'-phosphotransferase (EC 2.7.1.26), encoded by NC_010628_1_1114615_1115487.
Subsystem: roseoflavin biosynthesis

- H2O + L-Arginine -> Urea + Ornithine in the cytosol. L-Arginine amidinohydrolase (EC 3.5.3.1), no gene assigned.
- Ornithine -> NH3 + L-Proline in the cytosol. L-ornithine ammonia-lyase (cyclizing; L-proline-forming) (EC 4.3.1.12), encoded by NC_010628_1_3005238_3007331.
Subsystem: L-arginine degradation VII (arginase 3 pathway)

- H2O + L-Arginine -> Urea + Ornithine in the cytosol. L-Arginine amidinohydrolase (EC 3.5.3.1), no gene assigned.
Subsystem: canavanine degradation

- H2O + L-Arginine -> Urea + Ornithine in the cytosol. L-Arginine amidinohydrolase (EC 3.5.3.1), no gene assigned.
Subsystem: putrescine biosynthesis III

- H+ + L-Arginine -> CO2 + Agmatine in the cytosol. L-arginine carboxy-lyase (agmatine-forming) (EC 4.1.1.19), encoded by NC_010628_1_7756883_7758763.
Subsystem: L-arginine degradation IV (arginine decarboxylase/agmatine deiminase pathway)

- H+ + L-Arginine -> CO2 + Agmatine in the cytosol. L-arginine carboxy-lyase (agmatine-forming) (EC 4.1.1.19), encoded by NC_010628_1_7756883_7758763.
Subsystem: arginine dependent acid resistance

- H+ + L-Arginine -> CO2 + Agmatine in the cytosol. L-arginine carboxy-lyase (agmatine-forming) (EC 4.1.1.19), encoded by NC_010628_1_7756883_7758763.
Subsystem: L-arginine degradation III (arginine decarboxylase/agmatinase pathway)

- H+ + L-Arginine -> CO2 + Agmatine in the cytosol. L-arginine carboxy-lyase (agmatine-forming) (EC 4.1.1.19), encoded by NC_010628_1_7756883_7758763.
Subsystem: putrescine biosynthesis I

- H+ + L-Arginine -> CO2 + Agmatine in the cytosol. L-arginine carboxy-lyase (agmatine-forming) (EC 4.1.1.19), encoded by NC_010628_1_7756883_7758763.
Subsystem: putrescine biosynthesis II

- H+ + L-Arginine -> CO2 + Agmatine in the cytosol. L-arginine carboxy-lyase (agmatine-forming) (EC 4.1.1.19), encoded by NC_010628_1_7756883_7758763.
Subsystem: spermidine biosynthesis III

- Acetyl-CoA + L-Serine -> CoA + O-Acetyl-L-serine in the cytosol. acetyl-CoA:L-serine O-acetyltransferase (EC 2.3.1.30), encoded by NC_010628_1_528179_528820 or NC_010628_1_6682072_6681425 or NC_010628_1_7110313_7109669.
Subsystem: D-cycloserine biosynthesis

- Acetyl-CoA + L-Serine -> CoA + O-Acetyl-L-serine in the cytosol. acetyl-CoA:L-serine O-acetyltransferase (EC 2.3.1.30), encoded by NC_010628_1_528179_528820 or NC_010628_1_6682072_6681425 or NC_010628_1_7110313_7109669.
- Oxalyl-CoA + L-2,3-Diaminopropionate -> H+ + CoA + N3-Oxalyl-L-2,3-diaminopropanoate in the cytosol. Oxalyl-CoA:L-2,3-diaminopropanoate N3-oxalyltransferase (EC 2.3.1.58), encoded by NC_010628_1_3477719_3478651 or NC_010628_1_434529_433594 or NC_010628_1_6682783_6683712.
Subsystem: N-3-oxalyl-L-2,3-diaminopropanoate biosynthesis

- L-Serine <-> D-Serine in the cytosol. serine racemase (EC 5.1.1.10, 5.1.1.18), no gene assigned.
- H2O + Ala-Ala -> 2 D-Alanine in the cytosol. D-Ala-D-Ala dipeptidase (EC 3.4.13.22), encoded by NC_010628_1_590006_589305.
Subsystem: vancomycin resistance II

- L-Serine <-> D-Serine in the cytosol. serine racemase (EC 5.1.1.10, 5.1.1.18), no gene assigned.
Subsystem: PWY-8140

- H2O2 + Methanol -> 2 H2O + Formaldehyde in the cytosol. methanol:hydrogen-peroxide oxidoreductase (EC 1.11.1.6, 1.11.1.21), encoded by NC_010628_1_297058_297912 or NC_010628_1_6479478_6480926.
- O2 + L-Phenylalanine -> H2O + CO2 + 2-Phenylacetamide in the cytosol. L-phenylalanine:oxygen oxidoreductase (decarboxylating) (EC 1.11.1.7), no gene assigned.
Subsystem: betanidin degradation

- H2O2 + Methanol -> 2 H2O + Formaldehyde in the cytosol. methanol:hydrogen-peroxide oxidoreductase (EC 1.11.1.6, 1.11.1.21), encoded by NC_010628_1_297058_297912 or NC_010628_1_6479478_6480926.
- O2 + L-Phenylalanine -> H2O + CO2 + 2-Phenylacetamide in the cytosol. L-phenylalanine:oxygen oxidoreductase (decarboxylating) (EC 1.11.1.7), no gene assigned.
Subsystem: matairesinol biosynthesis

- H2O2 + Methanol -> 2 H2O + Formaldehyde in the cytosol. methanol:hydrogen-peroxide oxidoreductase (EC 1.11.1.6, 1.11.1.21), encoded by NC_010628_1_297058_297912 or NC_010628_1_6479478_6480926.
- O2 + L-Phenylalanine -> H2O + CO2 + 2-Phenylacetamide in the cytosol. L-phenylalanine:oxygen oxidoreductase (decarboxylating) (EC 1.11.1.7), no gene assigned.
Subsystem: sesamin biosynthesis

- H2O2 + Methanol -> 2 H2O + Formaldehyde in the cytosol. methanol:hydrogen-peroxide oxidoreductase (EC 1.11.1.6, 1.11.1.21), encoded by NC_010628_1_297058_297912 or NC_010628_1_6479478_6480926.
- O2 + L-Phenylalanine -> H2O + CO2 + 2-Phenylacetamide in the cytosol. L-phenylalanine:oxygen oxidoreductase (decarboxylating) (EC 1.11.1.7), no gene assigned.
Subsystem: justicidin B biosynthesis

- H2O2 + Methanol -> 2 H2O + Formaldehyde in the cytosol. methanol:hydrogen-peroxide oxidoreductase (EC 1.11.1.6, 1.11.1.21), encoded by NC_010628_1_297058_297912 or NC_010628_1_6479478_6480926.
- O2 + L-Phenylalanine -> H2O + CO2 + 2-Phenylacetamide in the cytosol. L-phenylalanine:oxygen oxidoreductase (decarboxylating) (EC 1.11.1.7), no gene assigned.
Subsystem: baicalein degradation (hydrogen peroxide detoxification)

- H2O2 + Methanol -> 2 H2O + Formaldehyde in the cytosol. methanol:hydrogen-peroxide oxidoreductase (EC 1.11.1.6, 1.11.1.21), encoded by NC_010628_1_297058_297912 or NC_010628_1_6479478_6480926.
- O2 + L-Phenylalanine -> H2O + CO2 + 2-Phenylacetamide in the cytosol. L-phenylalanine:oxygen oxidoreductase (decarboxylating) (EC 1.11.1.7), no gene assigned.
Subsystem: luteolin triglucuronide degradation

- H2O2 + Methanol -> 2 H2O + Formaldehyde in the cytosol. methanol:hydrogen-peroxide oxidoreductase (EC 1.11.1.6, 1.11.1.21), encoded by NC_010628_1_297058_297912 or NC_010628_1_6479478_6480926.
- O2 + L-Phenylalanine -> H2O + CO2 + 2-Phenylacetamide in the cytosol. L-phenylalanine:oxygen oxidoreductase (decarboxylating) (EC 1.11.1.7), no gene assigned.
Subsystem: xanthommatin biosynthesis

- H2O + NAD + Formaldehyde -> 2 H+ + NADH + Formate in the cytosol. Formaldehyde:NAD+ oxidoreductase (EC 1.2.1.46), no gene assigned.
Subsystem: formaldehyde oxidation IV (thiol-independent)

- ATP + Thiamin -> H+ + TPP + AMP in the cytosol. ATP:thiamine diphosphotransferase (EC 2.7.6.2), no gene assigned.
- TPP + ATP -> ADP + Thiamin triphosphate in the cytosol. ATP:thiamine-diphosphate phosphotransferase (EC 2.7.6.2), no gene assigned.
Subsystem: thiamine salvage III

- TPP + ATP -> ADP + Thiamin triphosphate in the cytosol. ATP:thiamine-diphosphate phosphotransferase (EC 2.7.6.2), no gene assigned.
Subsystem: thiamine triphosphate metabolism

- H+ + ATP + Thiamine phosphate -> TPP + ADP in the cytosol. ATP:thiamin-phosphate phosphotransferase (EC 2.7.4.16), no gene assigned.
Subsystem: thiamine salvage I

- 2 Cytochrome c3+ + L-Galactono-1,4-lactone -> 3 H+ + 2 Cytochrome c2+ + L-Ascorbate in the cytosol. L-Galactono-1,4-lactone:ferricytochrome-c oxidoreductase (EC 1.3.2.3), no gene assigned.
- 2 Cytochrome c3+ + L-Ascorbate -> 2 H+ + 2 Cytochrome c2+ + Dehydroascorbate in the cytosol. rxn07494 (EC 1.3.2.3), no gene assigned.
Subsystem: L-ascorbate biosynthesis VII (plants, D-galacturonate pathway)

- 2 H+ + 2 Ascorbate radical -> L-Ascorbate + Dehydroascorbate in the cytosol. rxn02280 (EC 1.11.1.11), no gene assigned.
- H2O2 + L-Ascorbate -> 2 H2O + Dehydroascorbate in the cytosol. L-Ascorbate:hydrogen-peroxide oxidoreductase (EC 1.11.1.11), no gene assigned.
Subsystem: L-ascorbate degradation III

- 2 H+ + 2 Ascorbate radical -> L-Ascorbate + Dehydroascorbate in the cytosol. rxn02280 (EC 1.11.1.11), no gene assigned.
- H2O2 + L-Ascorbate -> 2 H2O + Dehydroascorbate in the cytosol. L-Ascorbate:hydrogen-peroxide oxidoreductase (EC 1.11.1.11), no gene assigned.
Subsystem: L-ascorbate degradation II (bacterial, aerobic)

- Ornithine -> NH3 + L-Proline in the cytosol. L-ornithine ammonia-lyase (cyclizing; L-proline-forming) (EC 4.3.1.12), encoded by NC_010628_1_3005238_3007331.
Subsystem: L-ornithine degradation I (L-proline biosynthesis)

- Ornithine -> NH3 + L-Proline in the cytosol. L-ornithine ammonia-lyase (cyclizing; L-proline-forming) (EC 4.3.1.12), encoded by NC_010628_1_3005238_3007331.
Subsystem: L-proline biosynthesis II (from arginine)

- H2O + L-Tryptophan -> Pyruvate + NH3 + indol in the cytosol. L-tryptophan indole-lyase (deaminating; pyruvate-forming) (EC 4.1.99.1), encoded by NC_010628_1_7081203_7079857.
Subsystem: L-tryptophan degradation II (via pyruvate)

- 2-Oxoglutarate + L-Tryptophan <-> L-Glutamate + Indolepyruvate in the cytosol. L-Tryptophan:2-oxoglutarate aminotransferase (EC 2.6.1.1, 2.6.1.57, 2.6.1.27), encoded by NC_010628_1_241149_239992.
- 2-Oxoglutarate + 5-Hydroxy-L-tryptophan <-> L-Glutamate + 5-Hydroxyindolepyruvate in the cytosol. 5-Hydroxy-L-tryptophan:2-oxoglutarate aminotransferase (EC 2.6.1.1, 2.6.1.57, 2.6.1.27), encoded by NC_010628_1_241149_239992.
Subsystem: L-tyrosine degradation II

- 2-Oxoglutarate + L-Tryptophan <-> L-Glutamate + Indolepyruvate in the cytosol. L-Tryptophan:2-oxoglutarate aminotransferase (EC 2.6.1.1, 2.6.1.57, 2.6.1.27), encoded by NC_010628_1_241149_239992.
- 2-Oxoglutarate + 5-Hydroxy-L-tryptophan <-> L-Glutamate + 5-Hydroxyindolepyruvate in the cytosol. 5-Hydroxy-L-tryptophan:2-oxoglutarate aminotransferase (EC 2.6.1.1, 2.6.1.57, 2.6.1.27), encoded by NC_010628_1_241149_239992.
Subsystem: 4-hydroxyphenylpyruvate biosynthesis

- 2-Oxoglutarate + L-Tryptophan <-> L-Glutamate + Indolepyruvate in the cytosol. L-Tryptophan:2-oxoglutarate aminotransferase (EC 2.6.1.1, 2.6.1.57, 2.6.1.27), encoded by NC_010628_1_241149_239992.
- 2-Oxoglutarate + 5-Hydroxy-L-tryptophan <-> L-Glutamate + 5-Hydroxyindolepyruvate in the cytosol. 5-Hydroxy-L-tryptophan:2-oxoglutarate aminotransferase (EC 2.6.1.1, 2.6.1.57, 2.6.1.27), encoded by NC_010628_1_241149_239992.
Subsystem: L-tyrosine degradation IV (to 4-methylphenol)

- 2-Oxoglutarate + L-Tryptophan <-> L-Glutamate + Indolepyruvate in the cytosol. L-Tryptophan:2-oxoglutarate aminotransferase (EC 2.6.1.1, 2.6.1.57, 2.6.1.27), encoded by NC_010628_1_241149_239992.
- 2-Oxoglutarate + 5-Hydroxy-L-tryptophan <-> L-Glutamate + 5-Hydroxyindolepyruvate in the cytosol. 5-Hydroxy-L-tryptophan:2-oxoglutarate aminotransferase (EC 2.6.1.1, 2.6.1.57, 2.6.1.27), encoded by NC_010628_1_241149_239992.
Subsystem: atromentin biosynthesis

- L-Phenylalanine -> NH3 + (E)-Cinnamate in the cytosol. L-phenylalanine ammonia-lyase (trans-cinnamate-forming) (EC 4.3.1.25, 4.3.1.24), encoded by NC_010628_1_2512800_2511094.
Subsystem: phenylpropanoid biosynthesis, initial reactions

- L-Phenylalanine -> NH3 + (E)-Cinnamate in the cytosol. L-phenylalanine ammonia-lyase (trans-cinnamate-forming) (EC 4.3.1.25, 4.3.1.24), encoded by NC_010628_1_2512800_2511094.
Subsystem: ephedrine biosynthesis

- L-Phenylalanine -> NH3 + (E)-Cinnamate in the cytosol. L-phenylalanine ammonia-lyase (trans-cinnamate-forming) (EC 4.3.1.25, 4.3.1.24), encoded by NC_010628_1_2512800_2511094.
Subsystem: trans-cinnamoyl-CoA biosynthesis

- 2 Farnesyldiphosphate -> PPi + H+ + Presqualene diphosphate in the cytosol. Farnesyl-diphosphate:farnesyl-diphosphate farnesyltransferase (EC 2.5.1.21), encoded by NC_010628_1_3607085_3606306.
- 2 Farnesyldiphosphate -> 2 PPi + 2 H+ + Dehydrosqualene in the cytosol. farnesyl-diphosphate:farnesyl-diphosphate farnesyltransferase (4,4'-diapophytoene forming) (EC 2.5.1.96), no gene assigned.
Subsystem: staphyloxanthin biosynthesis

- 2 Farnesyldiphosphate -> PPi + H+ + Presqualene diphosphate in the cytosol. Farnesyl-diphosphate:farnesyl-diphosphate farnesyltransferase (EC 2.5.1.21), encoded by NC_010628_1_3607085_3606306.
- 2 Farnesyldiphosphate -> 2 PPi + 2 H+ + Dehydrosqualene in the cytosol. farnesyl-diphosphate:farnesyl-diphosphate farnesyltransferase (4,4'-diapophytoene forming) (EC 2.5.1.96), no gene assigned.
Subsystem: 4,4'-diapolycopenedioate biosynthesis

- NAD + L-Lactate <-> H+ + Pyruvate + NADH in the cytosol. (S)-Lactate:NAD+ oxidoreductase (EC 1.1.1.27), no gene assigned.
- NAD + 3-Mercaptolactate <-> H+ + NADH + Mercaptopyruvate in the cytosol. 3-Mercaptolactate:NAD+ oxidoreductase (EC 1.1.1.27), no gene assigned.
Subsystem: pyruvate fermentation to lactate

- NAD + D-Lactate <-> H+ + Pyruvate + NADH in the cytosol. (R)-Lactate:NAD+ oxidoreductase (EC 1.1.1.28), encoded by NC_010628_1_3142341_3143324.
- H2O + Ala-Ala -> 2 D-Alanine in the cytosol. D-Ala-D-Ala dipeptidase (EC 3.4.13.22), encoded by NC_010628_1_590006_589305.
Subsystem: vancomycin resistance I

- NAD + D-Lactate <-> H+ + Pyruvate + NADH in the cytosol. (R)-Lactate:NAD+ oxidoreductase (EC 1.1.1.28), encoded by NC_010628_1_3142341_3143324.
Subsystem: PWY-8274

- H2O + NAD + 4-Oxobutanoate -> 2 H+ + NADH + Succinate in the cytosol. Succinate-semialdehyde:NAD+ oxidoreductase (EC 1.2.1.16), encoded by NC_010628_1_1438400_1439887 or NC_010628_1_5750450_5749089 or NC_010628_1_6551287_6552795.
Subsystem: 4-aminobutanoate degradation IV

- H2O + NAD + 4-Oxobutanoate -> 2 H+ + NADH + Succinate in the cytosol. Succinate-semialdehyde:NAD+ oxidoreductase (EC 1.2.1.16), encoded by NC_010628_1_1438400_1439887 or NC_010628_1_5750450_5749089 or NC_010628_1_6551287_6552795.
Subsystem: N-methylpyrrolidone degradation

- H2O + NADP + 4-Oxobutanoate -> 2 H+ + NADPH + Succinate in the cytosol. Succinate-semialdehyde:NADP+ oxidoreductase (EC 1.2.1.16), encoded by NC_010628_1_1438451_1439875 or NC_010628_1_5750450_5749089 or NC_010628_1_6551287_6552795.
- H2O + NAD + 5-Carboxymethyl-2-hydroxymuconic semialdehyde <-> 2 H+ + NADH + 5-Carboxymethyl-2-hydroxymuconate in the cytosol. 5-carboxymethyl-2-hydroxymuconic-semialdehyde:NAD+ oxidoreductase (EC 1.2.1.60), encoded by NC_010628_1_1438451_1439875 or NC_010628_1_6551287_6552795.
Subsystem: 4-hydroxyphenylacetate degradation

- H2O + NADP + 4-Oxobutanoate -> 2 H+ + NADPH + Succinate in the cytosol. Succinate-semialdehyde:NADP+ oxidoreductase (EC 1.2.1.16), encoded by NC_010628_1_1438451_1439875 or NC_010628_1_5750450_5749089 or NC_010628_1_6551287_6552795.
Subsystem: nicotine degradation II (pyrrolidine pathway)

- H+ + L-Tyrosine -> CO2 + Tyramine in the cytosol. L-tyrosine carboxy-lyase (tyramine-forming) (EC 4.1.1.28, 4.1.1.25), no gene assigned.
- H+ + L-Dopa -> CO2 + Dopamine in the cytosol. 3,4-Dihydroxy-L-phenylalanine carboxy-lyase (EC 4.1.1.28, 4.1.1.25), no gene assigned.
Subsystem: methanofuran biosynthesis

- H+ + L-Tyrosine -> CO2 + Tyramine in the cytosol. L-tyrosine carboxy-lyase (tyramine-forming) (EC 4.1.1.28, 4.1.1.25), no gene assigned.
- H+ + L-Dopa -> CO2 + Dopamine in the cytosol. 3,4-Dihydroxy-L-phenylalanine carboxy-lyase (EC 4.1.1.28, 4.1.1.25), no gene assigned.
Subsystem: betaxanthin biosynthesis (via dopamine)

- H+ + L-Tyrosine -> CO2 + Tyramine in the cytosol. L-tyrosine carboxy-lyase (tyramine-forming) (EC 4.1.1.28, 4.1.1.25), no gene assigned.
- H+ + L-Dopa -> CO2 + Dopamine in the cytosol. 3,4-Dihydroxy-L-phenylalanine carboxy-lyase (EC 4.1.1.28, 4.1.1.25), no gene assigned.
Subsystem: octopamine biosynthesis

- H+ + L-Tyrosine -> CO2 + Tyramine in the cytosol. L-tyrosine carboxy-lyase (tyramine-forming) (EC 4.1.1.28, 4.1.1.25), no gene assigned.
- H+ + L-Dopa -> CO2 + Dopamine in the cytosol. 3,4-Dihydroxy-L-phenylalanine carboxy-lyase (EC 4.1.1.28, 4.1.1.25), no gene assigned.
Subsystem: L-dopa degradation II (bacterial)

- ATP + H2CO3 + Acetyl-CoA -> Phosphate + H+ + ADP + Malonyl-CoA in the cytosol. Acetyl-CoA:carbon-dioxide ligase (ADP-forming) (EC 6.4.1.2), encoded by NC_010628_1_2096115_2095159 and NC_010628_1_3467997_3467152.
Subsystem: jadomycin biosynthesis

- Pyruvate + Ciliatine <-> L-Alanine + Phosphonoacetaldehyde in the cytosol. (2-Aminoethyl)phosphonate:pyruvate aminotransferase (EC 2.6.1.37), no gene assigned.
- H2O + Phosphonoacetaldehyde -> Phosphate + H+ + Acetaldehyde in the cytosol. 2-Phosphonoacetaldehyde phosphonohydrolase (EC 3.11.1.1), no gene assigned.
Subsystem: 2-aminoethylphosphonate degradation I

- L-Threonine -> Acetaldehyde + Glycine in the cytosol. L-threonine acetaldehyde-lyase (glycine-forming) (EC 4.1.2.48, 4.1.2.5), encoded by NC_010628_1_1751197_1752234.
- L-Allothreonine <-> Acetaldehyde + Glycine in the cytosol. L-Allothreonine acetaldehyde-lyase (EC 4.1.2.48, 4.1.2.5), encoded by NC_010628_1_1751197_1752234.
Subsystem: glycine biosynthesis IV

- L-Threonine -> Acetaldehyde + Glycine in the cytosol. L-threonine acetaldehyde-lyase (glycine-forming) (EC 4.1.2.48, 4.1.2.5), encoded by NC_010628_1_1751197_1752234.
- L-Allothreonine <-> Acetaldehyde + Glycine in the cytosol. L-Allothreonine acetaldehyde-lyase (EC 4.1.2.48, 4.1.2.5), encoded by NC_010628_1_1751197_1752234.
Subsystem: L-threonine degradation IV

- H2O + D-Glucosamine phosphate -> NH3 + D-fructose-6-phosphate in the cytosol. D-glucosamine-6-phosphate aminohydrolase (ketol isomerizing) (EC 3.5.99.6, 5.3.1.10), no gene assigned.
- H2O + D-Glucosamine phosphate -> NH3 + 6-O-phosphonato-beta-D-fructofuranose in the cytosol. D-glucosamine-6-phosphate aminohydrolase (ketol isomerizing) (EC 3.5.99.6, 5.3.1.10), no gene assigned.
Subsystem: chitin degradation I (archaea)

- D-mannose-6-phosphate <-> D-fructose-6-phosphate in the cytosol. D-mannose-6-phosphate aldose-ketose-isomerase (EC 5.3.1.8), no gene assigned.
- D-mannose-6-phosphate <-> 6-O-phosphonato-beta-D-fructofuranose in the cytosol. D-mannose-6-phosphate aldose-ketose-isomerase (EC 5.3.1.8), no gene assigned.
Subsystem: D-mannose degradation I

- D-mannose-6-phosphate <-> D-fructose-6-phosphate in the cytosol. D-mannose-6-phosphate aldose-ketose-isomerase (EC 5.3.1.8), no gene assigned.
- D-mannose-6-phosphate <-> 6-O-phosphonato-beta-D-fructofuranose in the cytosol. D-mannose-6-phosphate aldose-ketose-isomerase (EC 5.3.1.8), no gene assigned.
Subsystem: mannitol biosynthesis

- H2O + L-Cysteine -> H+ + Pyruvate + NH3 + H2S in the cytosol. L-Cysteine hydrogen-sulfide-lyase (deaminating; pyruvate-forming) (EC 4.4.1.1, 4.2.1.15), encoded by NC_010628_1_7942964_7941672.
Subsystem: L-cysteine degradation II

- H+ + NADH + Nitrate -> H2O + Nitrite + NAD in the cytosol. nitrite:NAD+ oxidoreductase (EC 1.7.1.1, 1.6.6.1), encoded by NC_010628_1_1878958_1876733 and NC_010628_1_5019071_5018082.
- 8 H+ + Nitrite + 6 Reducedferredoxin -> 2 H2O + NH3 + 6 Oxidizedferredoxin in the cytosol. Ammonia:ferredoxin oxidoreductase (EC 1.7.7.1), encoded by NC_010628_1_1882445_1880916.
Subsystem: nitrate reduction II (assimilatory)

- H+ + NADPH + Nitrate -> H2O + Nitrite + NADP in the cytosol. nitrite:NADP+ oxidoreductase (EC 1.7.1.3, 1.6.6.3), encoded by NC_010628_1_3306148_3305102.
Subsystem: nitrate reduction V (assimilatory)

- CoA + 3-Oxoadipyl-CoA -> Acetyl-CoA + Succinyl-CoA in the cytosol. Succinyl-CoA:acetyl-CoA C-acyltransferase (EC 2.3.1.16), no gene assigned.
Subsystem: 3-oxoadipate degradation

- CoA + 3-Oxoadipyl-CoA -> Acetyl-CoA + Succinyl-CoA in the cytosol. Succinyl-CoA:acetyl-CoA C-acyltransferase (EC 2.3.1.16), no gene assigned.
Subsystem: 4-methylcatechol degradation (ortho cleavage)

- H+ + NADH + Glycerone-phosphate -> NAD + Glycerol-3-phosphate in the cytosol. sn-Glycerol-3-phosphate:NAD+ 2-oxidoreductase (EC 1.1.1.8), encoded by NC_010628_1_1176935_1177840.
Subsystem: glycerol-3-phosphate shuttle

- ATP + Glycerol -> H+ + ADP + Glycerol-3-phosphate in the cytosol. ATP:glycerol 3-phosphotransferase (EC 2.7.1.30), encoded by NC_010628_1_1932729_1931254.
Subsystem: glycerol degradation I

- 3 H+ + 3 NADPH + Sulfite -> 3 H2O + 3 NADP + H2S in the cytosol. hydrogen-sulfide:NADP+ oxidoreductase (EC 1.8.1.2), encoded by NC_010628_1_960597_962276.
Subsystem: thiosulfate oxidation I (to tetrathionate)

- H2O + 2 NAD + GDP-mannose <-> 3 H+ + 2 NADH + GDP-D-mannuronate in the cytosol. GDP-D-mannose:NAD+ 6-oxidoreductase (EC 1.1.1.132), encoded by NC_010628_1_6391413_6390019 or NC_010628_1_6801245_6802543.
Subsystem: alginate biosynthesis I (algal)

- H2O + 2 NAD + GDP-mannose <-> 3 H+ + 2 NADH + GDP-D-mannuronate in the cytosol. GDP-D-mannose:NAD+ 6-oxidoreductase (EC 1.1.1.132), encoded by NC_010628_1_6391413_6390019 or NC_010628_1_6801245_6802543.
Subsystem: alginate biosynthesis II (bacterial)

- GDP-mannose -> H2O + GDP-4-dehydro-D-rhamnose in the cytosol. GDP-mannose 4,6-hydro-lyase (GDP-4-dehydro-6-deoxy-D-mannose-forming) (EC 4.2.1.47), encoded by NC_010628_1_399031_399978 or NC_010628_1_4379709_4380686.
Subsystem: GDP-N-formyl-alpha-D-perosamine biosynthesis

- GDP-mannose -> H2O + GDP-4-dehydro-D-rhamnose in the cytosol. GDP-mannose 4,6-hydro-lyase (GDP-4-dehydro-6-deoxy-D-mannose-forming) (EC 4.2.1.47), encoded by NC_010628_1_399031_399978 or NC_010628_1_4379709_4380686.
Subsystem: GDP-6-deoxy-D-talose biosynthesis

- GDP-mannose -> H2O + GDP-4-dehydro-D-rhamnose in the cytosol. GDP-mannose 4,6-hydro-lyase (GDP-4-dehydro-6-deoxy-D-mannose-forming) (EC 4.2.1.47), encoded by NC_010628_1_399031_399978 or NC_010628_1_4379709_4380686.
Subsystem: GDP-D-perosamine biosynthesis

- GDP-mannose -> H2O + GDP-4-dehydro-D-rhamnose in the cytosol. GDP-mannose 4,6-hydro-lyase (GDP-4-dehydro-6-deoxy-D-mannose-forming) (EC 4.2.1.47), encoded by NC_010628_1_399031_399978 or NC_010628_1_4379709_4380686.
Subsystem: GDP-L-colitose biosynthesis

- GDP-mannose -> H2O + GDP-4-dehydro-D-rhamnose in the cytosol. GDP-mannose 4,6-hydro-lyase (GDP-4-dehydro-6-deoxy-D-mannose-forming) (EC 4.2.1.47), encoded by NC_010628_1_399031_399978 or NC_010628_1_4379709_4380686.
Subsystem: GDP-mycosamine biosynthesis

- GDP-mannose -> H2O + GDP-4-dehydro-D-rhamnose in the cytosol. GDP-mannose 4,6-hydro-lyase (GDP-4-dehydro-6-deoxy-D-mannose-forming) (EC 4.2.1.47), encoded by NC_010628_1_399031_399978 or NC_010628_1_4379709_4380686.
Subsystem: PWY-8225

- GDP-mannose <-> GDP-L-galactose in the cytosol. GDPmannose 3,5-epimerase (EC 5.1.3.18), no gene assigned.
- GDP-mannose <-> GDP-L-gulose in the cytosol. rxn07487 (EC 5.1.3.18), no gene assigned.
Subsystem: L-ascorbate biosynthesis II (L-gulose pathway)

- GDP-mannose <-> GDP-L-galactose in the cytosol. GDPmannose 3,5-epimerase (EC 5.1.3.18), no gene assigned.
- GDP-mannose <-> GDP-L-gulose in the cytosol. rxn07487 (EC 5.1.3.18), no gene assigned.
Subsystem: GDP-L-galactose biosynthesis

- ATP + L-Glutamate + L-Cysteine -> Phosphate + H+ + ADP + gamma-Glutamylcysteine in the cytosol. L-Glutamate:L-cysteine gamma-ligase (ADP-forming) (EC 6.3.2.2), encoded by NC_010628_1_7514246_7515373.
Subsystem: homoglutathione biosynthesis

- O-Acetyl-L-serine + H2S -> Acetate + L-Cysteine in the cytosol. O3-acetyl-L-serine:hydrogen-sulfide 2-amino-2-carboxyethyltransferase (EC 2.5.1.47), encoded by NC_010628_1_3477719_3478651 or NC_010628_1_434535_433600 or NC_010628_1_6682783_6683712.
Subsystem: L-cysteine biosynthesis VIII (Thermococcus kodakarensis)

- H2O + Cys-Gly -> Glycine + L-Cysteine in the cytosol. L-cysteinylglycine dipeptidase (EC 3.4.11.1, 3.4.1.1), encoded by NC_010628_1_141455_142921.
- H2O + R-S-Cysteinylglycine <-> H+ + Glycine + R-S-Alanine in the cytosol. rxn12003 (EC 3.4.11.1, 3.4.1.1), encoded by NC_010628_1_141455_142921.
Subsystem: PWY3

- Sulfite + L-Cysteine -> H+ + H2S + L-Cysteate in the cytosol. L-cysteine hydrogen-sulfide-lyase (adding sulfite; L-cysteate-forming) (EC 4.4.1.10), encoded by NC_010628_1_3137014_3135722.
Subsystem: PWY-8359

- 2-Oxoglutarate + beta-Alanine <-> L-Glutamate + 3-Oxopropanoate in the cytosol. beta-alanine:2-oxoglutarate aminotransferase (EC 2.6.1.19), no gene assigned.
- H+ + NADPH + 3-Oxopropanoate -> NADP + Hydracrylic acid in the cytosol. 3-hydroxypropionate:NADP+ oxidoreductase (EC 1.1.1.298), encoded by NC_010628_1_2984898_2984164.
Subsystem: PWY-8120

- H2O + Glycine + 5-10-Methylenetetrahydrofolate <-> L-Serine + Tetrahydrofolate in the cytosol. 5,10-Methylenetetrahydrofolate:glycine hydroxymethyltransferase (EC 2.1.2.1), encoded by NC_010628_1_6385449_6386729.
- L-Serine + H4MPT -> H2O + Glycine + 5,10-Methylenetetrahydromethanopterin in the cytosol. 5,10-methylenetetrahydromethanopterin:glycine hydroxymethyltransferase (EC 2.1.2.1), encoded by NC_010628_1_6385449_6386729. Closed in the default model.
Subsystem: glycine biosynthesis I

- H2O + Glycine + 5-10-Methylenetetrahydrofolate <-> L-Serine + Tetrahydrofolate in the cytosol. 5,10-Methylenetetrahydrofolate:glycine hydroxymethyltransferase (EC 2.1.2.1), encoded by NC_010628_1_6385449_6386729.
- L-Serine + H4MPT -> H2O + Glycine + 5,10-Methylenetetrahydromethanopterin in the cytosol. 5,10-methylenetetrahydromethanopterin:glycine hydroxymethyltransferase (EC 2.1.2.1), encoded by NC_010628_1_6385449_6386729. Closed in the default model.
Subsystem: glycine betaine degradation II (mammalian)

- Homocysteine + 5-Methyltetrahydrofolate -> L-Methionine + Tetrahydrofolate in the cytosol. 5-Methyltetrahydrofolate:L-homocysteine S-methyltransferase (EC 2.1.1.13), encoded by NC_010628_1_99053_102535.
- 5-Methyltetrahydropteroyltri-L-glutamate + Selenohomocysteine <-> Tetrahydropteroyltri-L-glutamate + Selenomethionine in the cytosol. 5-methyltetrahydropteroyltri-L-glutamate:L-selenohomocysteine Se-methyltransferase (EC 2.1.1.13), encoded by NC_010628_1_99053_102535.
Subsystem: L-methionine salvage from L-homocysteine

- Glucose-1-phosphate + CTP <-> PPi + CDP-glucose in the cytosol. CTP:alpha-D-glucose-1-phosphate cytidylyltransferase (EC 2.7.7.33), encoded by NC_010628_1_1293630_1292860.
Subsystem: CDP-4-dehydro-3,6-dideoxy-D-glucose biosynthesis

- PRPP + Uracil -> PPi + H+ + UMP in the cytosol. UMP:diphosphate phospho-alpha-D-ribosyltransferase (EC 2.4.2.9), no gene assigned.
Subsystem: pyrimidine nucleobases salvage I

- ATP + CoA + Anthranilate -> PPi + AMP + Anthranilyl-CoA in the cytosol. Anthranilate:CoA ligase (AMP-forming) (EC 6.2.1.32), no gene assigned.
- ATP + CoA + N-Methylanthranilate -> PPi + AMP + N-Methylanthraniloyl-CoA in the cytosol. N-Methylanthranilate:CoA ligase (AMP-forming) (EC 6.2.1.32), no gene assigned.
Subsystem: anthranilate degradation III (anaerobic)

- ATP + CoA + Anthranilate -> PPi + AMP + Anthranilyl-CoA in the cytosol. Anthranilate:CoA ligase (AMP-forming) (EC 6.2.1.32), no gene assigned.
- ATP + CoA + N-Methylanthranilate -> PPi + AMP + N-Methylanthraniloyl-CoA in the cytosol. N-Methylanthranilate:CoA ligase (AMP-forming) (EC 6.2.1.32), no gene assigned.
Subsystem: 2-heptyl-3-hydroxy-4(1H)-quinolone biosynthesis

- ATP + CoA + Anthranilate -> PPi + AMP + Anthranilyl-CoA in the cytosol. Anthranilate:CoA ligase (AMP-forming) (EC 6.2.1.32), no gene assigned.
- ATP + CoA + N-Methylanthranilate -> PPi + AMP + N-Methylanthraniloyl-CoA in the cytosol. N-Methylanthranilate:CoA ligase (AMP-forming) (EC 6.2.1.32), no gene assigned.
Subsystem: aurachin RE biosynthesis

- ATP + CoA + Anthranilate -> PPi + AMP + Anthranilyl-CoA in the cytosol. Anthranilate:CoA ligase (AMP-forming) (EC 6.2.1.32), no gene assigned.
- ATP + CoA + N-Methylanthranilate -> PPi + AMP + N-Methylanthraniloyl-CoA in the cytosol. N-Methylanthranilate:CoA ligase (AMP-forming) (EC 6.2.1.32), no gene assigned.
Subsystem: aurachin A, B, C and D biosynthesis

- NH3 + Chorismate -> H2O + H+ + Pyruvate + Anthranilate in the cytosol. chorismate pyruvate-lyase (amino-accepting; anthranilate-forming) (EC 4.1.3.27), encoded by NC_010628_1_1638260_1638841 and (NC_010628_1_4685445_4683307 or NC_010628_1_6370798_6369305).
- L-Glutamine + Chorismate -> H+ + Pyruvate + L-Glutamate + Anthranilate in the cytosol. Chorismate pyruvate-lyase (amino-accepting) (EC 4.1.3.27), encoded by NC_010628_1_1638260_1638841 and (NC_010628_1_4685445_4683307 or NC_010628_1_6370798_6369305).
Subsystem: acridone alkaloid biosynthesis

- NAD + Glycerol <-> H+ + NADH + Glycerone in the cytosol. glycerol:NAD+ 2-oxidoreductase (EC 1.1.1.6), no gene assigned.
- ATP + Glycerone -> H+ + ADP + Glycerone-phosphate in the cytosol. ATP:glycerone phosphotransferase (EC 2.7.1.29), no gene assigned.
Subsystem: glycerol degradation II

- NAD + Glycerol <-> H+ + NADH + Glycerone in the cytosol. glycerol:NAD+ 2-oxidoreductase (EC 1.1.1.6), no gene assigned.
- Phosphoenolpyruvate + Glycerone -> Pyruvate + Glycerone-phosphate in the cytosol. Phosphoenolpyruvate:glycerone phosphotransferase (EC 2.7.1.121), encoded by NC_010628_1_1398436_1397057 and NC_010628_1_6823656_6822592.
Subsystem: glycerol degradation V

- ATP + ribose-5-phosphate -> H+ + AMP + PRPP in the cytosol. ATP:D-ribose-5-phosphate diphosphotransferase (EC 2.7.6.1), encoded by NC_010628_1_2939835_2940824.
- ATP + alpha-D-Ribose 5-phosphate -> H+ + AMP + PRPP in the cytosol. ATP:D-ribose-5-phosphate diphosphotransferase (EC 2.7.6.1), encoded by NC_010628_1_2939835_2940824.
Subsystem: PRPP biosynthesis

- ATP + D-Ribose -> H+ + ADP + ribose-5-phosphate in the cytosol. ATP:D-ribose 5-phosphotransferase (EC 2.7.1.15), encoded by NC_010628_1_3389520_3388618.
- ATP + Thyminose -> H+ + ADP + deoxyribose-5-phosphate in the cytosol. Deoxyribokinase (EC 2.7.1.15), encoded by NC_010628_1_3389520_3388618.
Subsystem: ribose phosphorylation

- 2-Dehydro-3-deoxy-D-galactonate 6-phosphate <-> Pyruvate + Glyceraldehyde3-phosphate in the cytosol. 2-dehydro-3-deoxy-D-galactonate-6-phosphate D-glyceraldehyde-3-phosphate-lyase (pyruvate-forming) (EC 4.1.2.55, 4.1.2.14), no gene assigned.
- D-Galactonate -> H2O + 2-Dehydro-3-deoxy-D-galactonate in the cytosol. D-Galactonate hydro-lyase (EC 4.2.1.140, 4.2.1.6), encoded by NC_010628_1_4774024_4772336.
Subsystem: D-galactonate degradation